One subsystem of Bacteroides_fragilis_YCH46_SEED_model (yw595/SEED), a genome-scale metabolic model of Bacteroides fragilis YCH46: 9 reactions and 6 genes.

1. ATP:pyridoxal 5'-phosphotransferase, EC 2.7.1.35
   ATP + Pyridoxal <=> ADP + Pyridoxal phosphate  (cytosol)
   Genes: peg.3645

2. D-erythrose 4-phosphate:NAD+ oxidoreductase, EC 1.2.1.72
   H2O + NAD + D-Erythrose4-phosphate <=> NADH + 2 H+ + 4-Phosphoerythronate  (cytosol)
   Genes: peg.1019

3. 4-phospho-D-erythronate:NAD+ 2-oxidoreductase, EC 1.1.1.290
   NAD + 4-Phosphoerythronate <=> NADH + H+ + 2-Oxo-3-hydroxy-4-phosphobutanoate  (cytosol)
   Genes: peg.537

4. O-Phospho-4-hydroxy-L-threonine:2-oxoglutarate aminotransferase, EC 2.6.1.52
   2-Oxoglutarate + 4-(Phosphonooxy)-threonine <=> L-Glutamate + 2-Oxo-3-hydroxy-4-phosphobutanoate  (cytosol)
   Genes: peg.1533

5. pyridoxine 5'-phosphate synthase, EC 2.6.99.2
   1-deoxy-D-xylulose5-phosphate + 3-Amino-2-oxopropyl phosphate => 2 H2O + Phosphate + 2 H+ + Pyridoxine phosphate  (cytosol)
   Genes: peg.4020

6. Pyridoxine 5-phosphate:oxygen oxidoreductase (deaminating), EC 1.4.3.5
   O2 + Pyridoxine phosphate => Pyridoxal phosphate + H2O2  (cytosol)
   Genes: peg.2470

7. ATP:pyridoxal 5'-phosphotransferase, EC 2.7.1.-, 2.7.1.35
   ATP + Pyridoxol <=> ADP + Pyridoxine phosphate  (cytosol)
   Genes: peg.3645

8. ATP:pyridoxal 5'-phosphotransferase, EC 2.7.1.35
   ATP + PM <=> ADP + Pyridoxamine phosphate  (cytosol)
   Genes: peg.3645

9. Pyridoxamine-5'-phosphate:oxygen oxidoreductase (deaminating), EC 1.4.3.5
   H2O + O2 + Pyridoxamine phosphate => NH3 + Pyridoxal phosphate + H2O2  (cytosol)
   Genes: peg.2470

Genes: peg.3645, peg.1019, peg.4020, peg.2470, peg.537, peg.1533

Subsystem: Pyridoxin (Vitamin B6) Biosynthesis